iCTH728 (maranasgroup/iCTH669): Complex Alcohol Metabolism
Organism: an organism or community that the file does not name
5 reactions and 1 gene.
The model file names no subsystems; reactions are grouped by the subsystem or pathway that their identifiers have in BiGG, VMH, KEGG or MetaCyc, so a group may be only a fragment of its pathway.

1. Aldehyde dehydrogenase isobutyl alcohol NAD, EC 1.1.1.1, 1.2.1.57
   2 methylpropanal c + H plus c + NADH_c → Isobutyl alcohol c + NAD_c  (cytosol)
   Genes: CLO1313_RS09095_CDS_1 [CLO1313_RS09095]

2. Aldehyde dehydrogenase isobutyl alcohol NADP, EC 1.1.1.1, 1.2.1.57
   2 methylpropanal c + H plus c + NADPH_c → Isobutyl alcohol c + NADP_c  (cytosol)
   Genes: CLO1313_RS09095_CDS_1 [CLO1313_RS09095]

3. Isobutyryl-coA reductase (NADH), EC 4.1.1.72
   3MOP_c + H plus c → 2 Methylbutanal c + CO2_c  (cytosol)

4. Aldehyde dehydrogenase 2 methylbutanol NAD, EC 1.1.1.1, 1.1.1.2
   2 Methylbutanal c + H plus c + NADH_c → 2 methyl 1 butanol c + NAD_c  (cytosol)
   Genes: CLO1313_RS09095_CDS_1 [CLO1313_RS09095]

5. 4 Methyl 2 oxopentanoate decarboxylase, EC 4.1.1.1
   4MOP_c + H plus c → 3 Methylbutanal c + CO2_c  (cytosol)